One subsystem of AGORA 1.03 Streptococcus constellatus subsp. pharyngis SK1060, a genome-scale metabolic model of Streptococcus constellatus subsp. pharyngis SK1060: 3 reactions and 5 genes.

reaction | equation | compartment | EC | gene rule | PMID
formimidoylglutamase | N-Formimidoyl-L-glutamate + Water + proton → Formamide + L-glutamate(1-) | cytosol | 3.5.3.8 | g.23362.CDS.2446 | -
Histidine Decarboxylase | proton + L-histidine → carbon dioxide + histamium | cytosol | 4.1.1.22, 4.1.1.28 | g.23362.CDS.1091 or g.23362.CDS.1447 or g.23362.CDS.1816 | -
histidinol-phosphatase | Water + L-Histidinol phosphate → L-Histidinol + hydrogenphosphate | cytosol | 3.1.3.15 | 1035184.3.peg.824 | -

Genes: g.23362.CDS.2446, g.23362.CDS.1091, g.23362.CDS.1447, g.23362.CDS.1816, 1035184.3.peg.824

Subsystem: Histidine metabolism